One subsystem of The Consensus Genome-Scale Metabolic Model of Yeast (hongzhonglu/digital_cell_course), a genome-scale metabolic model of Saccharomyces cerevisiae S288C: 52 reactions and 1 gene.

1. 1-phosphatidyl-1D-myo-inositol (1-16:0, 2-16:1) transport, ER membrane-cell envelope
   1-phosphatidyl-1D-myo-inositol (1-16:0, 2-16:1) [endoplasmic reticulum membrane] ⇌ 1-phosphatidyl-1D-myo-inositol (1-16:0, 2-16:1) [cell envelope]

2. 1-phosphatidyl-1D-myo-inositol (1-16:1, 2-16:1) transport, ER membrane-cell envelope
   1-phosphatidyl-1D-myo-inositol (1-16:1, 2-16:1) [endoplasmic reticulum membrane] ⇌ 1-phosphatidyl-1D-myo-inositol (1-16:1, 2-16:1) [cell envelope]

3. 1-phosphatidyl-1D-myo-inositol (1-18:0, 2-16:1) transport, ER membrane-cell envelope
   1-phosphatidyl-1D-myo-inositol (1-18:0, 2-16:1) [endoplasmic reticulum membrane] ⇌ 1-phosphatidyl-1D-myo-inositol (1-18:0, 2-16:1) [cell envelope]

4. 1-phosphatidyl-1D-myo-inositol (1-18:1, 2-16:1) transport, ER membrane-cell envelope
   1-phosphatidyl-1D-myo-inositol (1-18:1, 2-16:1) [endoplasmic reticulum membrane] ⇌ 1-phosphatidyl-1D-myo-inositol (1-18:1, 2-16:1) [cell envelope]

5. 1-phosphatidyl-1D-myo-inositol (1-16:0, 2-18:1) transport, ER membrane-cell envelope
   1-phosphatidyl-1D-myo-inositol (1-16:0, 2-18:1) [endoplasmic reticulum membrane] ⇌ 1-phosphatidyl-1D-myo-inositol (1-16:0, 2-18:1) [cell envelope]

6. 1-phosphatidyl-1D-myo-inositol (1-16:1, 2-18:1) transport, ER membrane-cell envelope
   1-phosphatidyl-1D-myo-inositol (1-16:1, 2-18:1) [endoplasmic reticulum membrane] ⇌ 1-phosphatidyl-1D-myo-inositol (1-16:1, 2-18:1) [cell envelope]

7. 1-phosphatidyl-1D-myo-inositol (1-18:0, 2-18:1) transport, ER membrane-cell envelope
   1-phosphatidyl-1D-myo-inositol (1-18:0, 2-18:1) [endoplasmic reticulum membrane] ⇌ 1-phosphatidyl-1D-myo-inositol (1-18:0, 2-18:1) [cell envelope]

8. 1-phosphatidyl-1D-myo-inositol (1-18:1, 2-18:1) transport, ER membrane-cell envelope
   1-phosphatidyl-1D-myo-inositol (1-18:1, 2-18:1) [endoplasmic reticulum membrane] ⇌ 1-phosphatidyl-1D-myo-inositol (1-18:1, 2-18:1) [cell envelope]

9. phosphatidylcholine (1-16:0, 2-16:1) transport, ER membrane-cell envelope
   phosphatidylcholine (1-16:0, 2-16:1) [endoplasmic reticulum membrane] ⇌ phosphatidylcholine (1-16:0, 2-16:1) [cell envelope]

10. phosphatidylcholine (1-16:1, 2-16:1) transport, ER membrane-cell envelope
   phosphatidylcholine (1-16:1, 2-16:1) [endoplasmic reticulum membrane] ⇌ phosphatidylcholine (1-16:1, 2-16:1) [cell envelope]

11. phosphatidylcholine (1-18:0, 2-16:1) transport, ER membrane-cell envelope
   phosphatidylcholine (1-18:0, 2-16:1) [endoplasmic reticulum membrane] ⇌ phosphatidylcholine (1-18:0, 2-16:1) [cell envelope]

12. phosphatidylcholine (1-18:1, 2-16:1) transport, ER membrane-cell envelope
   phosphatidylcholine (1-18:1, 2-16:1) [endoplasmic reticulum membrane] ⇌ phosphatidylcholine (1-18:1, 2-16:1) [cell envelope]

13. phosphatidylcholine (1-16:0, 2-18:1) transport, ER membrane-cell envelope
   phosphatidylcholine (1-16:0, 2-18:1) [endoplasmic reticulum membrane] ⇌ phosphatidylcholine (1-16:0, 2-18:1) [cell envelope]

14. phosphatidylcholine (1-16:1, 2-18:1) transport, ER membrane-cell envelope
   phosphatidylcholine (1-16:1, 2-18:1) [endoplasmic reticulum membrane] ⇌ phosphatidylcholine (1-16:1, 2-18:1) [cell envelope]

15. phosphatidylcholine (1-18:0, 2-18:1) transport, ER membrane-cell envelope
   phosphatidylcholine (1-18:0, 2-18:1) [endoplasmic reticulum membrane] ⇌ phosphatidylcholine (1-18:0, 2-18:1) [cell envelope]

16. phosphatidylcholine (1-18:1, 2-18:1) transport, ER membrane-cell envelope
   phosphatidylcholine (1-18:1, 2-18:1) [endoplasmic reticulum membrane] ⇌ phosphatidylcholine (1-18:1, 2-18:1) [cell envelope]

17. phosphatidyl-L-serine (1-16:0, 2-16:1) transport, ER membrane-cell envelope
   phosphatidyl-L-serine (1-16:0, 2-16:1) [endoplasmic reticulum membrane] ⇌ phosphatidyl-L-serine (1-16:0, 2-16:1) [cell envelope]
   Genes: NEO1

18. phosphatidyl-L-serine (1-16:1, 2-16:1) transport, ER membrane-cell envelope
   phosphatidyl-L-serine (1-16:1, 2-16:1) [endoplasmic reticulum membrane] ⇌ phosphatidyl-L-serine (1-16:1, 2-16:1) [cell envelope]
   Genes: NEO1

19. phosphatidyl-L-serine (1-18:0, 2-16:1) transport, ER membrane-cell envelope
   phosphatidyl-L-serine (1-18:0, 2-16:1) [endoplasmic reticulum membrane] ⇌ phosphatidyl-L-serine (1-18:0, 2-16:1) [cell envelope]
   Genes: NEO1

20. phosphatidyl-L-serine (1-18:1, 2-16:1) transport, ER membrane-cell envelope
   phosphatidyl-L-serine (1-18:1, 2-16:1) [endoplasmic reticulum membrane] ⇌ phosphatidyl-L-serine (1-18:1, 2-16:1) [cell envelope]
   Genes: NEO1

21. phosphatidyl-L-serine (1-16:0, 2-18:1) transport, ER membrane-cell envelope
   phosphatidyl-L-serine (1-16:0, 2-18:1) [endoplasmic reticulum membrane] ⇌ phosphatidyl-L-serine (1-16:0, 2-18:1) [cell envelope]
   Genes: NEO1

22. phosphatidyl-L-serine (1-16:1, 2-18:1) transport, ER membrane-cell envelope
   phosphatidyl-L-serine (1-16:1, 2-18:1) [endoplasmic reticulum membrane] ⇌ phosphatidyl-L-serine (1-16:1, 2-18:1) [cell envelope]
   Genes: NEO1

23. phosphatidyl-L-serine (1-18:0, 2-18:1) transport, ER membrane-cell envelope
   phosphatidyl-L-serine (1-18:0, 2-18:1) [endoplasmic reticulum membrane] ⇌ phosphatidyl-L-serine (1-18:0, 2-18:1) [cell envelope]
   Genes: NEO1

24. phosphatidyl-L-serine (1-18:1, 2-18:1) transport, ER membrane-cell envelope
   phosphatidyl-L-serine (1-18:1, 2-18:1) [endoplasmic reticulum membrane] ⇌ phosphatidyl-L-serine (1-18:1, 2-18:1) [cell envelope]
   Genes: NEO1

25. lignoceric acid transport, cell envelope-ER membrane
   lignoceric acid [cell envelope] ⇌ lignoceric acid [endoplasmic reticulum membrane]

26. cerotic acid transport, cell envelope-ER membrane
   cerotic acid [cell envelope] ⇌ cerotic acid [endoplasmic reticulum membrane]

27. phosphatidate (1-16:0, 2-16:1) transport, cell envelope-ER membrane
   phosphatidate (1-16:0, 2-16:1) [cell envelope] ⇌ phosphatidate (1-16:0, 2-16:1) [endoplasmic reticulum membrane]

28. phosphatidate (1-16:1, 2-16:1) transport, cell envelope-ER membrane
   phosphatidate (1-16:1, 2-16:1) [cell envelope] ⇌ phosphatidate (1-16:1, 2-16:1) [endoplasmic reticulum membrane]

29. phosphatidate (1-18:0, 2-16:1) transport, cell envelope-ER membrane
   phosphatidate (1-18:0, 2-16:1) [cell envelope] ⇌ phosphatidate (1-18:0, 2-16:1) [endoplasmic reticulum membrane]

30. phosphatidate (1-18:1, 2-16:1) transport, cell envelope-ER membrane
   phosphatidate (1-18:1, 2-16:1) [cell envelope] ⇌ phosphatidate (1-18:1, 2-16:1) [endoplasmic reticulum membrane]

31. phosphatidate (1-16:0, 2-18:1) transport, cell envelope-ER membrane
   phosphatidate (1-16:0, 2-18:1) [cell envelope] ⇌ phosphatidate (1-16:0, 2-18:1) [endoplasmic reticulum membrane]

32. phosphatidate (1-16:1, 2-18:1) transport, cell envelope-ER membrane
   phosphatidate (1-16:1, 2-18:1) [cell envelope] ⇌ phosphatidate (1-16:1, 2-18:1) [endoplasmic reticulum membrane]

33. phosphatidate (1-18:0, 2-18:1) transport, cell envelope-ER membrane
   phosphatidate (1-18:0, 2-18:1) [cell envelope] ⇌ phosphatidate (1-18:0, 2-18:1) [endoplasmic reticulum membrane]

34. phosphatidate (1-18:1, 2-18:1) transport, cell envelope-ER membrane
   phosphatidate (1-18:1, 2-18:1) [cell envelope] ⇌ phosphatidate (1-18:1, 2-18:1) [endoplasmic reticulum membrane]

35. 1-phosphatidyl-1D-myo-inositol 4-phosphate (1-16:0, 2-16:1) transport, cell envelope-ER membrane
   1-phosphatidyl-1D-myo-inositol 4-phosphate (1-16:0, 2-16:1) [cell envelope] ⇌ 1-phosphatidyl-1D-myo-inositol 4-phosphate (1-16:0, 2-16:1) [endoplasmic reticulum membrane]

36. 1-phosphatidyl-1D-myo-inositol 4-phosphate (1-16:1, 2-16:1) transport, cell envelope-ER membrane
   1-phosphatidyl-1D-myo-inositol 4-phosphate (1-16:1, 2-16:1) [cell envelope] ⇌ 1-phosphatidyl-1D-myo-inositol 4-phosphate (1-16:1, 2-16:1) [endoplasmic reticulum membrane]

37. 1-phosphatidyl-1D-myo-inositol 4-phosphate (1-18:0, 2-16:1) transport, cell envelope-ER membrane
   1-phosphatidyl-1D-myo-inositol 4-phosphate (1-18:0, 2-16:1) [cell envelope] ⇌ 1-phosphatidyl-1D-myo-inositol 4-phosphate (1-18:0, 2-16:1) [endoplasmic reticulum membrane]

38. 1-phosphatidyl-1D-myo-inositol 4-phosphate (1-18:1, 2-16:1) transport, cell envelope-ER membrane
   1-phosphatidyl-1D-myo-inositol 4-phosphate (1-18:1, 2-16:1) [cell envelope] ⇌ 1-phosphatidyl-1D-myo-inositol 4-phosphate (1-18:1, 2-16:1) [endoplasmic reticulum membrane]

39. 1-phosphatidyl-1D-myo-inositol 4-phosphate (1-16:0, 2-18:1) transport, cell envelope-ER membrane
   1-phosphatidyl-1D-myo-inositol 4-phosphate (1-16:0, 2-18:1) [cell envelope] ⇌ 1-phosphatidyl-1D-myo-inositol 4-phosphate (1-16:0, 2-18:1) [endoplasmic reticulum membrane]

40. 1-phosphatidyl-1D-myo-inositol 4-phosphate (1-16:1, 2-18:1) transport, cell envelope-ER membrane
   1-phosphatidyl-1D-myo-inositol 4-phosphate (1-16:1, 2-18:1) [cell envelope] ⇌ 1-phosphatidyl-1D-myo-inositol 4-phosphate (1-16:1, 2-18:1) [endoplasmic reticulum membrane]

41. 1-phosphatidyl-1D-myo-inositol 4-phosphate (1-18:0, 2-18:1) transport, cell envelope-ER membrane
   1-phosphatidyl-1D-myo-inositol 4-phosphate (1-18:0, 2-18:1) [cell envelope] ⇌ 1-phosphatidyl-1D-myo-inositol 4-phosphate (1-18:0, 2-18:1) [endoplasmic reticulum membrane]

42. 1-phosphatidyl-1D-myo-inositol 4-phosphate (1-18:1, 2-18:1) transport, cell envelope-ER membrane
   1-phosphatidyl-1D-myo-inositol 4-phosphate (1-18:1, 2-18:1) [cell envelope] ⇌ 1-phosphatidyl-1D-myo-inositol 4-phosphate (1-18:1, 2-18:1) [endoplasmic reticulum membrane]

43. 1-phosphatidyl-1D-myo-inositol 4,5-bisphosphate (1-16:0, 2-16:1) transport, cell envelope-ER membrane
   1-phosphatidyl-1D-myo-inositol 4,5-bisphosphate (1-16:0, 2-16:1) [cell envelope] ⇌ 1-phosphatidyl-1D-myo-inositol 4,5-bisphosphate (1-16:0, 2-16:1) [endoplasmic reticulum membrane]

44. 1-phosphatidyl-1D-myo-inositol 4,5-bisphosphate (1-16:1, 2-16:1) transport, cell envelope-ER membrane
   1-phosphatidyl-1D-myo-inositol 4,5-bisphosphate (1-16:1, 2-16:1) [cell envelope] ⇌ 1-phosphatidyl-1D-myo-inositol 4,5-bisphosphate (1-16:1, 2-16:1) [endoplasmic reticulum membrane]

45. 1-phosphatidyl-1D-myo-inositol 4,5-bisphosphate (1-18:0, 2-16:1) transport, cell envelope-ER membrane
   1-phosphatidyl-1D-myo-inositol 4,5-bisphosphate (1-18:0, 2-16:1) [cell envelope] ⇌ 1-phosphatidyl-1D-myo-inositol 4,5-bisphosphate (1-18:0, 2-16:1) [endoplasmic reticulum membrane]

46. 1-phosphatidyl-1D-myo-inositol 4,5-bisphosphate (1-18:1, 2-16:1) transport, cell envelope-ER membrane
   1-phosphatidyl-1D-myo-inositol 4,5-bisphosphate (1-18:1, 2-16:1) [cell envelope] ⇌ 1-phosphatidyl-1D-myo-inositol 4,5-bisphosphate (1-18:1, 2-16:1) [endoplasmic reticulum membrane]

47. 1-phosphatidyl-1D-myo-inositol 4,5-bisphosphate (1-16:0, 2-18:1) transport, cell envelope-ER membrane
   1-phosphatidyl-1D-myo-inositol 4,5-bisphosphate (1-16:0, 2-18:1) [cell envelope] ⇌ 1-phosphatidyl-1D-myo-inositol 4,5-bisphosphate (1-16:0, 2-18:1) [endoplasmic reticulum membrane]

48. 1-phosphatidyl-1D-myo-inositol 4,5-bisphosphate (1-16:1, 2-18:1) transport, cell envelope-ER membrane
   1-phosphatidyl-1D-myo-inositol 4,5-bisphosphate (1-16:1, 2-18:1) [cell envelope] ⇌ 1-phosphatidyl-1D-myo-inositol 4,5-bisphosphate (1-16:1, 2-18:1) [endoplasmic reticulum membrane]

49. 1-phosphatidyl-1D-myo-inositol 4,5-bisphosphate (1-18:0, 2-18:1) transport, cell envelope-ER membrane
   1-phosphatidyl-1D-myo-inositol 4,5-bisphosphate (1-18:0, 2-18:1) [cell envelope] ⇌ 1-phosphatidyl-1D-myo-inositol 4,5-bisphosphate (1-18:0, 2-18:1) [endoplasmic reticulum membrane]

50. 1-phosphatidyl-1D-myo-inositol 4,5-bisphosphate (1-18:1, 2-18:1) transport, cell envelope-ER membrane
   1-phosphatidyl-1D-myo-inositol 4,5-bisphosphate (1-18:1, 2-18:1) [cell envelope] ⇌ 1-phosphatidyl-1D-myo-inositol 4,5-bisphosphate (1-18:1, 2-18:1) [endoplasmic reticulum membrane]

51. zymosteryl palmitoleate transport, ER membrane-cell envelope
   zymosteryl palmitoleate [endoplasmic reticulum membrane] ⇌ zymosteryl palmitoleate [cell envelope]

52. zymosteryl oleate transport, ER membrane-cell envelope
   zymosteryl oleate [endoplasmic reticulum membrane] ⇌ zymosteryl oleate [cell envelope]

Subsystem: Transport [ce, erm]